Lactobacillus plantarum strain Nizo2776 (Tjmoutinho/Lactobacillus): Porphyrin and chlorophyll metabolism
Organism: Lactiplantibacillus plantarum
16 reactions and 3 genes.
The model file names no subsystems; reactions are grouped by the subsystem or pathway that their identifiers have in BiGG, VMH, KEGG or MetaCyc, so a group may be only a fragment of its pathway.

- ATP + L-Glutamate + tRNA-Glu => PPi + AMP + H+ + L-Glutamyl-tRNA-Glu in the cytosol. L-Glutamate:tRNA(Glu) ligase (AMP-forming) (EC 6.1.1.17, 6.1.1.24), encoded by 1590_._210_._peg_._557.
- 2 H+ + Cobalt-precorrin 8 <=> Cobyrinate in the cytosol. precorrin-8X methylmutase (EC 5.4.1.2, 5.4.99.60), encoded by 1590_._210_._peg_._693.
- 3 H+ + Precorrin 8 <=> Hydrogenobyrinate in the cytosol. Precorrin 8X 11,12-methylmutase (EC 5.4.1.2, 5.4.99.61), encoded by 1590_._210_._peg_._693.
- Protoporphyrin + Fe2+ <=> Heme + 2 H+ in the cytosol. protoheme ferro-lyase (protoporphyrin-forming) (EC 4.99.1.1), encoded by 1590_._210_._peg_._2718.
- 6 H2O + 2 Protoporphyrin => 3 O2 + 2 ProtoporphyrinogenIX in the cytosol. Protoporphyrinogen-IX:oxygen oxidoreductase (EC 1.3.3.4), no gene assigned.
- 2 H2O + 2 CO2 + ProtoporphyrinogenIX => O2 + 2 H+ + CoproporphyrinogenIII in the cytosol. Coproporphyrinogen:oxygen oxidoreductase(decarboxylating) (EC 1.3.3.3), no gene assigned.
- 4 CO2 + CoproporphyrinogenIII => 4 H+ + UroporphyrinogenIII in the cytosol. Uroporphyrinogen-III carboxy-lyase (EC 4.1.1.37), no gene assigned.
- 2 S-Adenosyl-L-methionine + UroporphyrinogenIII => 2 S-Adenosyl-homocysteine + H+ + Precorrin 2 in the cytosol. S-Adenosyl-L-methionine:uroporphyrin-III C-methyltransferase (EC 2.1.1.107), no gene assigned.
- NAD + Precorrin 2 => NADH + 2 H+ + Sirohydrochlorin in the cytosol. S-Adenosyl-L-methionine:uroporphyrin-III C-methyltransferase (EC 1.3.1.76), no gene assigned.
- Sirohydrochlorin + Fe2+ => 2 H+ + Siroheme in the cytosol. S-Adenosyl-L-methionine:uroporphyrin-III C-methyltransferase (EC 4.99.1.4), no gene assigned.
- Nicotinate ribonucleotide + Dimethylbenzimidazole => H+ + Niacin + alpha-Ribazole 5'-phosphate in the cytosol. Nicotinate-nucleotide:dimethylbenzimidazole phospho-D-ribosyltransferase (EC 2.4.2.21), no gene assigned.
- H2O + alpha-Ribazole 5'-phosphate => Phosphate + alpha-Ribazole in the cytosol. alpha-ribazole 5-phosphate phosphatase (EC 3.1.3.73), no gene assigned.
- alpha-Ribazole + Adenosylcobinamide-GDP => H+ + GMP + Calomide in the cytosol. Adenosylcobalamin 5'-phosphate synthase (EC 2.7.8.26), no gene assigned.
- ATP + H+ + Cobinamide => Triphosphate + Adenosyl cobinamide in the cytosol. ATP:cobinamide Cobeta-adenosyltransferase (EC 2.5.1.17), no gene assigned.
- GTP + Adenosyl cobinamide => GDP + H+ + Adenosyl cobinamide phosphate in the cytosol. rxn04413 (EC 2.7.1.156), no gene assigned.
- GTP + Adenosyl cobinamide phosphate => PPi + H+ + Adenosylcobinamide-GDP in the cytosol. Adenosyl cobinamide phosphate guanyltransferase (EC 2.7.7.62), no gene assigned.

Genes: 1590_._210_._peg_._557, 1590_._210_._peg_._693, 1590_._210_._peg_._2718